Path2Models BMID000000141585: Ascorbate and aldarate metabolism
Organism: Corynebacterium pseudotuberculosis 316
2 reactions and 2 genes.
The model assigns no subsystems; reactions are grouped by the KEGG pathway of their KEGG reaction, so a group may be only a fragment of its pathway. Arrows are two-way because the pipeline did not curate directions.

1. UDP-glucose:NAD+ 6-oxidoreductase (MNXR24865_i), EC 1.1.1.22
   H2O + UDP-D-glucose(2-) + 2 NAD(+) <-> 3 H(+) + 2 NADH(2-) + UDP-alpha-D-glucuronate(3-)  (intracellular)
   Genes: Cp316_1988
   KEGG R00286

2. R07671 (MNXR60472_i), EC 2.7.1.69
   ascorbate + Protein N(pi)-phospho-L-histidine <-> Protein histidine + L-ascorbate-6-phosphate  (intracellular)
   Genes: Cp316_0095
   KEGG R07671

Genes: Cp316_1988, Cp316_0095